# Cardiolipin Biosynthesis CL(10:0/21:0/22:0/24:0) (SMP0179059, PW180751)

Organism: Homo sapiens
Category: Metabolite Pathway / Metabolic

## Reactions among these elements
1. Dihydroxyacetone phosphate + NADH => Glycerol 3-phosphate + NAD; enzyme: Glycerol-3-phosphate dehydrogenase [NAD(+)], cytoplasmic (GPD1)
2. Decanoyl-CoA + Glycerol 3-phosphate => Coenzyme A + LysoPA(10:0/0:0); enzyme: Glycerol-3-phosphate acyltransferase (GPAM), glycerol-3-phosphate acyltransferase
3. LysoPA(10:0/0:0) + Heneicosanoyl-CoA => Coenzyme A + PA(10:0/21:0); enzyme: 1-Acyl-sn-glycerol-3-phosphate acyltransferase epsilon

## Proteins
Glycerol-3-phosphate dehydrogenase [NAD(+)], cytoplasmic (GPD1, P21695); 1-Acyl-sn-glycerol-3-phosphate acyltransferase epsilon (AGPAT5, Q9NUQ2); Phosphatidate cytidylyltransferase 2 (CDS2, O95674); CDP-diacylglycerol--glycerol-3-phosphate 3-phosphatidyltransferase, mitochondrial (PGS1, Q32NB8); Phosphatidylglycerophosphatase and protein-tyrosine phosphatase 1 (PTPMT1, Q8WUK0); Cardiolipin synthase (CRLS1, Q9UJA2); Glycerol-3-phosphate acyltransferase

## Genes in the diagram
GPAM

## Metabolites
CDP-DG(22:0/24:0); Coenzyme A; Cytidine monophosphate; Cytidine triphosphate; Decanoyl-CoA; Dihydroxyacetone phosphate; Glycerol 3-phosphate; Heneicosanoyl-CoA; Hydrogen Ion; LysoPA(10:0/0:0); NAD; NADH; PA(10:0/21:0); PG(16:0/16:0); Phosphate; Pyrophosphate; Water

## Description
Cardiolipin (CL) is an important component of the inner mitochondrial membrane where it constitutes about 20% of the total lipid composition. It is essential for the optimal function of numerous enzymes that are involved in mitochondrial energy metabolism (Wikipedia). Cardiolipin biosynthesis occurs mainly in the mitochondria, but there also exists an alternative synthesis route for CDP-diacylglycerol that takes place in the endoplasmic reticulum. This second route may supplement this pathway. All membrane-localized enzymes are coloured dark green in the image. First, dihydroxyacetone phosphate (or glycerone phosphate) from glycolysis is used by the cytosolic enzyme glycerol-3-phosphate dehydrogenase [NAD(+)] to synthesize sn-glycerol 3-phosphate. Second, the mitochondrial outer membrane enzyme glycerol-3-phosphate acyltransferase esterifies an acyl-group to the sn-1 position of sn-glycerol 3-phosphate to form 1-acyl-sn-glycerol 3-phosphate (lysophosphatidic acid or LPA). Third, the enzyme 1-acyl-sn-glycerol-3-phosphate acyltransferase converts LPA into phosphatidic acid (PA or 1,2-diacyl-sn-glycerol 3-phosphate) by esterifying an acyl-group to the sn-2 position of the glycerol backbone. PA is then transferred to the inner mitochondrial membrane to continue cardiolipin synthesis. Fourth, magnesium-dependent phosphatidate cytidylyltransferase catalyzes the conversion of PA into CDP-diacylglycerol. Fifth, CDP-diacylglycerol--glycerol-3-phosphate 3-phosphatidyltransferase synthesizes phosphatidylglycerophosphate (PGP). Sixth, phosphatidylglycerophosphatase and protein-tyrosine phosphatase dephosphorylates PGP to form phosphatidylglycerol (PG). Last, cardiolipin synthase catalyzes the synthesis of cardiolipin by transferring a phosphatidyl group from a second CDP-diacylglycerol to PG. It requires a divalent metal cation cofactor.

## References
PMID 16678169, PMID 21173190, PMID 22409430, PMID 18238778, PMID 24549054, PMID 7772607, PMID 14702039, PMID 17974005